Pantothenate and CoA biosynthesis in Borrelia recurrentis A1
Subsystem of 412418.11 (emmamglass/PATHGENN), a genome-scale metabolic model of Borrelia recurrentis A1. It holds 9 reactions and 6 genes.
The model file names no subsystems; reactions are grouped by the subsystem or pathway that their identifiers have in BiGG, VMH, KEGG or MetaCyc, so a group may be only a fragment of its pathway.
The model names genes by KEGG entries, such as bre:BRE_529. These are probably homologs, not this organism's own genes.

1. ATP:pantothenate 4'-phosphotransferase, EC 2.7.1.33, 2.7.1.34
   Pantetheine + ATP <=> Phosphopantetheine + ADP + H+  (cytosol)
   Genes: bre:BRE_529

2. Pantetheine-Phosphate Adenylyltransferase, EC 2.7.7.3
   ATP + Phosphopantetheine => Dephospho-CoA + PPi  (cytosol)
   Genes: bdu:BDU_704

3. Dephospho-Coa Kinase, EC 2.7.1.24
   ATP + Dephospho-CoA => ADP + CoA + H+  (cytosol)
   Genes: bdu:BDU_549

4. ATP:pantothenate 4'-phosphotransferase, EC 2.7.1.33
   PAN + ATP <=> 4-phosphopantothenate + ADP + H+  (cytosol)
   Genes: bre:BRE_529

5. (R)-4'-Phosphopantothenate:L-Cysteine Ligase, EC 6.3.2.5
   L-Cysteine + 4-phosphopantothenate + CTP => PPi + CMP + 2 H+ + (R)-4'-Phosphopantothenoyl-L-cysteine  (cytosol)
   Genes: bre:BRE_823

6. ATP:pantothenate 4'-phosphotransferase, EC 2.7.1.33
   N-Pantothenoylcysteine + ATP <=> (R)-4'-Phosphopantothenoyl-L-cysteine + ADP + H+  (cytosol)
   Genes: bre:BRE_529

7. N-[(R)-4'-Phosphopantothenoyl]-L-cysteine carboxy-lyase, EC 4.1.1.36
   (R)-4'-Phosphopantothenoyl-L-cysteine + H+ => CO2 + Phosphopantetheine  (cytosol)
   Genes: bre:BRE_823

8. (R)-Pantoate:NADP+ 2-oxidoreductase, EC 1.1.1.169
   Pantoate + NADP <=> 2-Dehydropantoate + NADPH + H+  (cytosol)
   Genes: sdz:Asd1617_00381

9. CoA:apo-[acyl-carrier-protein] pantetheinephosphotransferase, EC 2.7.8.-, 2.7.8.7
   apo-ACP + CoA <=> Adenosine 3-5-bisphosphate + ACP  (cytosol)
   Genes: bdu:BDU_16